Glycine, serine and threonine metabolism in an organism or community that the file does not name
Subsystem of 2014_07_24_model (marichards/methanococcus), a genome-scale metabolic model of an organism or community that the file does not name. It holds 18 reactions and 14 genes.
The model file names no subsystems; reactions are grouped by the subsystem or pathway that their identifiers have in BiGG, VMH, KEGG or MetaCyc, so a group may be only a fragment of its pathway.

1. L-Homoserine:NADP+ oxidoreductase (rxn01302_c0), EC 1.1.1.3
   NADP + L-Homoserine <=> H + NADPH + L-Aspartate4-semialdehyde  (cytosol)
   Genes: mmp1702

2. L-Homoserine:NAD+ oxidoreductase (rxn01301_c0), EC 1.1.1.3
   NAD + L-Homoserine <=> H + NADH + L-Aspartate4-semialdehyde  (cytosol)
   Genes: mmp1702

3. 3-Phospho-D-glycerate:NAD+ 2-oxidoreductase (rxn01101_c0), EC 1.1.1.95
   NAD + 3-Phosphoglycerate <=> H + NADH + 3-Phosphonooxypyruvate  (cytosol)
   Genes: mmp1588 or mmp0870

4. 3-Phosphoserine:2-oxoglutarate aminotransferase (rxn02914_c0), EC 2.6.1.52
   3-Phosphonooxypyruvate + L-Glutamate => 2-Oxoglutarate + phosphoserine  (cytosol)
   Genes: mmp0391

5. L-O-Phosphoserine phosphohydrolase (rxn00420_c0), EC 3.1.3.3
   H2O + phosphoserine => H + Phosphate + L-Serine  (cytosol)
   Genes: mmp0542 or mmp0541

6. L-Serine hydro-lyase (adding indoleglycerol-phosphate) (rxn01964_c0), EC 4.2.1.20
   L-Serine + Indoleglycerol_phosphate => H2O + Glyceraldehyde3-phosphate + L-Tryptophan  (cytosol)
   Genes: mmp1002 and mmp1003

7. 5,10-Methylenetetrahydrofolate:glycine hydroxymethyltransferase (rxn00692_c0), EC 2.1.2.1
   L-Serine + Tetrahydrofolate => H2O + Glycine + 5-10-Methylenetetrahydrofolate  (cytosol)

8. L-Serine hydro-lyase (adding homocysteine) (rxn05909_c0), EC 4.2.1.22
   H2S + L-Serine => H2O + L-Cysteine  (cytosol)

9. ATP:L-homoserine O-phosphotransferase (rxn01300_c0), EC 2.7.1.39
   L-Homoserine + ATP <=> ADP + O-Phospho-L-homoserine  (cytosol)
   Genes: mmp0295

10. O-Phospho-L-homoserine phospho-lyase (adding water) (rxn01069_c0), EC 4.2.3.1, 4.2.99.2
   H2O + O-Phospho-L-homoserine => H + L-Threonine + Phosphate  (cytosol)
   Genes: mmp0135

11. L-threonine ammonia-lyase (rxn00737_c0), EC 4.3.1.19
   L-Threonine => NH3 + 2-Oxobutyrate  (cytosol)

12. L-Threonine:NAD+ oxidoreductase (rxn01068_c0), EC 1.1.1.103
   L-Threonine + NAD => H + NADH + L-2-Amino-acetoacetate  (cytosol)

13. Succinyl-CoA:glycine C-succinyl-transferase(decarboxylating) (rxn00274_c0), EC 2.3.1.29
   CoA + L-2-Amino-acetoacetate => Acetyl-CoA + Glycine  (cytosol)
   Genes: mmp1574

14. L-Threonine acetaldehyde-lyase (rxn00541_c0), EC 4.1.2.5
   L-Threonine => Glycine + Acetaldehyde  (cytosol)

15. ATP:L-aspartate 4-phosphotransferase (rxn00337_c0), EC 2.7.2.4
   H + ATP + L-Aspartate <=> ADP + 4-Phospho-L-aspartate  (cytosol)
   Genes: mmp1017

16. L-Aspartate-4-semialdehyde:NADP+ oxidoreductase (phosphorylating) (rxn01643_c0), EC 1.2.1.11
   NADPH + 4-Phospho-L-aspartate => NADP + Phosphate + L-Aspartate4-semialdehyde  (cytosol)
   Genes: mmp1391

17. dihydrolipoylprotein:NAD+ oxidoreductase (rxn06493_c0), EC 1.8.1.4
   NAD + Dihydrolipolprotein <=> H + NADH + Lipoylprotein  (cytosol)
   Genes: mmp1332

18. (R)-1-Aminopropan-2-ol:NAD+ oxidoreductase (rxn02667_c0), EC 1.1.1.75
   NAD + 1-Aminopropan-2-ol => H + NADH + Aminoacetone  (cytosol)

Genes: mmp1702, mmp1588, mmp0870, mmp0135, mmp1002, mmp1003, mmp0295, mmp1017, mmp1391, mmp1332, mmp0542, mmp0541, mmp0391, mmp1574